Glycerolipid metabolism in an organism or community that the file does not name
Subsystem of E_coli_H10407 (behzadk/ParaGEM), a genome-scale metabolic model of an organism or community that the file does not name. It holds 3 reactions and 4 genes.
The model file names no subsystems; reactions are grouped by the subsystem or pathway that their identifiers have in BiGG, VMH, KEGG or MetaCyc, so a group may be only a fragment of its pathway.

- D-Glyceraldehyde + H+ + NADPH => Glycerol + NADP+ in the cytosol. Alcohol dehydrogenase  glycerol  NADP (EC 1.1.1.72), encoded by CBJ01307_1.
- ATP + Dihydroxyacetone => ADP + Dihydroxyacetone phosphate + H+ in the cytosol. Dihydroxyacetone kinase (EC 2.7.1.29), encoded by CBJ01086_1.
- D-Glyceraldehyde + H2O + NAD+ => (R)-Glycerate + 2 H+ + NADH in the cytosol. D-Glyceraldehyde dehydrogenase (EC 1.2.1.3), encoded by CBJ02300_1 or CBJ03336_1.